Faecimonas_gallistercoris_corn_gapFilled_adapted (ParkinsonLab/Chicken_microbiome): Entner-Doudoroff pathway III (semi-phosphorylative)
Organism: an organism or community that the file does not name
11 reactions and 3 genes.

- 2-Phospho-D-glycerate ⇌ H2O + Phosphoenolpyruvate in the cytosol. 2-phospho-D-glycerate hydro-lyase (phosphoenolpyruvate-forming) (EC 4.2.1.11), encoded by k141_346_21141_22346.
- H+ + ADP + Phosphoenolpyruvate → ATP + Pyruvate in the cytosol. ATP:pyruvate 2-O-phosphotransferase (EC 2.7.1.40), encoded by k141_396_14460_13048.
- H+ + Phosphoenolpyruvate + GDP → Pyruvate + GTP in the cytosol. GTP:pyruvate 2-O-phosphotransferase (EC 2.7.1.40), encoded by k141_396_14460_13048.
- H+ + Phosphoenolpyruvate + CDP → Pyruvate + CTP in the cytosol. CTP:pyruvate 2-O-phosphotransferase (EC 2.7.1.40), encoded by k141_396_14460_13048.
- H+ + UDP + Phosphoenolpyruvate → Pyruvate + UTP in the cytosol. UTP:pyruvate 2-O-phosphotransferase (EC 2.7.1.40), encoded by k141_396_14460_13048.
- H+ + Phosphoenolpyruvate + IDP → Pyruvate + ITP in the cytosol. ITP:pyruvate 2-O-phosphotransferase (EC 2.7.1.40), encoded by k141_396_14460_13048.
- H+ + Phosphoenolpyruvate + dADP → Pyruvate + dATP in the cytosol. dATP:pyruvate 2-O-phosphotransferase (EC 2.7.1.40), encoded by k141_396_14460_13048.
- H+ + Phosphoenolpyruvate + dGDP → Pyruvate + dGTP in the cytosol. dGTP:pyruvate 2-O-phosphotransferase (EC 2.7.1.40), encoded by k141_396_14460_13048.
- H+ + Phosphoenolpyruvate + NDP → Pyruvate + NTP in the cytosol. NTP:pyruvate O2-phosphotransferase (EC 2.7.1.40), encoded by k141_396_14460_13048.
- 2-Phospho-D-glycerate ⇌ 3-Phosphoglycerate in the cytosol. 2-Phospho-D-glycerate 2,3-phosphomutase (EC 5.4.2.12), encoded by k141_401_31743_33230.
- 3-Phospho-D-erythronate ⇌ H2O + Phosphoenol-4-deoxy-3-tetrulosonate in the cytosol. 3-Phospho-D-erythronate hydro-lyase (EC 4.2.1.11), encoded by k141_346_21141_22346.

Genes: k141_396_14460_13048, k141_346_21141_22346, k141_401_31743_33230